A KEGG organism pathway
Organism: Monomorium pharaonis (pharaoh ant) (Eukaryotes > Animals > Insects > Hymenoptera) (part 3 of 9)
Genes are placed on KEGG's reference pathway by orthology. The organism may not use every step.

Reaction sequence 19:
Step 6: 6-Pyruvoyltetrahydropterin <=> Tetrahydrobiopterin. Tetrahydrobiopterin + 2 NADP+ <=> 6-Pyruvoyltetrahydropterin + 2 NADPH + 2 H+ (R08208, EC 1.1.1.153). Catalysed by sepiapterin reductase: Sptr (105828484).

Reaction sequence 20:
Step 1: IMP <=> Xanthosine 5'-phosphate. IMP + NAD+ + H2O <=> Xanthosine 5'-phosphate + NADH + H+ (R01130, EC 1.1.1.205). Catalysed by IMP dehydrogenase: ras (105830903).
Step 2: Xanthosine 5'-phosphate <=> GMP. ATP + Xanthosine 5'-phosphate + Ammonia <=> AMP + Diphosphate + GMP (R01230, EC 6.3.5.2). Catalysed by GMP synthase (glutamine-hydrolysing): bur (105838947). Alternatively: ATP + Xanthosine 5'-phosphate + L-Glutamine + H2O <=> AMP + Diphosphate + GMP + L-Glutamate (R01231, EC 6.3.5.2). Catalysed by GMP synthase (glutamine-hydrolysing): bur.
Step 3: GMP <=> GDP. ATP + GMP <=> ADP + GDP (R00332, EC 2.7.4.8). Catalysed by guanylate kinase: 105834021.
Step 4: GDP <=> GTP. ATP + GDP <=> ADP + GTP (R00330, EC 2.7.4.6). Catalysed by nucleoside-diphosphate kinase: nmdyn-D7, 105831407, nmdyn-D6, awd, 118645056; adenylate/nucleoside-diphosphate kinase: 105828151.

Reaction sequence 21:
Step 1: UMP <=> UDP. ATP + UMP <=> ADP + UDP (R00158, EC 2.7.4.14). Catalysed by UMP-CMP kinase: Dak1 (105833271).
Step 2: UDP <=> UTP. ATP + UDP <=> ADP + UTP (R00156, EC 2.7.4.6). Catalysed by nucleoside-diphosphate kinase: nmdyn-D7, 105831407, nmdyn-D6, awd, 118645056; adenylate/nucleoside-diphosphate kinase: 105828151.
Step 3: UTP <=> CTP. ATP + UTP + Ammonia <=> ADP + Orthophosphate + CTP (R00571, EC 6.3.4.2). Catalysed by CTP synthase: Ctps (105829312). Alternatively: ATP + UTP + L-Glutamine + H2O <=> ADP + Orthophosphate + CTP + L-Glutamate (R00573, EC 6.3.4.2). Catalysed by CTP synthase: Ctps.
Step 4: CTP <=> CDP. ATP + CDP <=> ADP + CTP (R00570, EC 2.7.4.6). Catalysed by nucleoside-diphosphate kinase: nmdyn-D7, 105831407, nmdyn-D6, awd, 118645056; adenylate/nucleoside-diphosphate kinase: 105828151.

Reaction sequence 22:
Step 1: Tetrahydrofolate <=> 5,10-Methylenetetrahydrofolate. 5,10-Methylenetetrahydrofolate + Glycine + H2O <=> Tetrahydrofolate + L-Serine (R00945, EC 2.1.2.1). Catalysed by glycine hydroxymethyltransferase: Shmt (105830150).
Step 2: 5,10-Methylenetetrahydrofolate <=> 5,10-Methenyltetrahydrofolate. 5,10-Methylenetetrahydrofolate + NADP+ <=> 5,10-Methenyltetrahydrofolate + NADPH (R01220, EC 1.5.1.5). Catalysed by methylenetetrahydrofolate dehydrogenase (NADP+) / methenyltetrahydrofolate cyclohydrolase / formyltetrahydrofolate synthetase: pug (105831994). Alternatively: 5,10-Methylenetetrahydrofolate + NAD+ <=> 5,10-Methenyltetrahydrofolate + NADH (R01218, EC 1.5.1.15). Catalysed by methylenetetrahydrofolate dehydrogenase(NAD+) / 5,10-methenyltetrahydrofolate cyclohydrolase: Nmdmc (105835617).
Step 3: 5,10-Methenyltetrahydrofolate <=> 10-Formyltetrahydrofolate. 5,10-Methenyltetrahydrofolate + H2O <=> 10-Formyltetrahydrofolate + H+ (R01655, EC 3.5.4.9). Catalysed by methylenetetrahydrofolate dehydrogenase (NADP+) / methenyltetrahydrofolate cyclohydrolase / formyltetrahydrofolate synthetase: pug; methylenetetrahydrofolate dehydrogenase(NAD+) / 5,10-methenyltetrahydrofolate cyclohydrolase: Nmdmc.
Step 4: 10-Formyltetrahydrofolate <=> Tetrahydrofolate. Tetrahydrofolate + Formate + ATP <=> ADP + Orthophosphate + 10-Formyltetrahydrofolate (R00943, EC 6.3.4.3). Catalysed by methylenetetrahydrofolate dehydrogenase (NADP+) / methenyltetrahydrofolate cyclohydrolase / formyltetrahydrofolate synthetase: pug.

Reaction sequence 23:
Step 1: L-Tyrosine <=> 3-(4-Hydroxyphenyl)pyruvate. L-Tyrosine + 2-Oxoglutarate <=> 3-(4-Hydroxyphenyl)pyruvate + L-Glutamate (R00734, EC 2.6.1.1, 2.6.1.5). Catalysed by tyrosine aminotransferase: Tat (105829492), 118648053; aspartate aminotransferase, cytoplasmic: Got1 (105834039); aspartate aminotransferase, mitochondrial: Got2 (105834729).
Step 2: 3-(4-Hydroxyphenyl)pyruvate <=> Homogentisate. 3-(4-Hydroxyphenyl)pyruvate + Oxygen <=> Homogentisate + CO2 (R02521, EC 1.13.11.27). Catalysed by 4-hydroxyphenylpyruvate dioxygenase: Hpd (105838820).
Step 3: Homogentisate <=> 4-Maleylacetoacetate. Homogentisate + Oxygen <=> 4-Maleylacetoacetate (R02519, EC 1.13.11.5). Catalysed by homogentisate 1,2-dioxygenase: hgo (105840086).
Step 4: 4-Maleylacetoacetate <=> 4-Fumarylacetoacetate (R03181, EC 5.2.1.2). Catalysed by maleylacetoacetate isomerase: 105829242, 105840928.
Step 5: 4-Fumarylacetoacetate <=> Acetoacetate + Fumarate. Acetoacetate + Fumarate <=> 4-Fumarylacetoacetate + H2O (R01364, EC 3.7.1.2). Catalysed by fumarylacetoacetase: Faa (105838644).

Reaction sequence 24:
Step 1: Pantothenate <=> D-4'-Phosphopantothenate. ATP + Pantothenate <=> ADP + D-4'-Phosphopantothenate (R03018, EC 2.7.1.33). Catalysed by type II pantothenate kinase: fbl (105835370).
Step 2: D-4'-Phosphopantothenate <=> (R)-4'-Phosphopantothenoyl-L-cysteine. ATP + D-4'-Phosphopantothenate + L-Cysteine <=> AMP + Diphosphate + (R)-4'-Phosphopantothenoyl-L-cysteine (R04230, EC 6.3.2.51). Catalysed by phosphopantothenate---cysteine ligase (ATP): Ppcs (105840145).
Step 3: (R)-4'-Phosphopantothenoyl-L-cysteine <=> Pantetheine 4'-phosphate. (R)-4'-Phosphopantothenoyl-L-cysteine <=> Pantetheine 4'-phosphate + CO2 (R03269, EC 4.1.1.36). Catalysed by phosphopantothenoylcysteine decarboxylase: Ppcdc (105832011).
Step 4: Pantetheine 4'-phosphate <=> Dephospho-CoA. ATP + Pantetheine 4'-phosphate <=> Diphosphate + Dephospho-CoA (R03035, EC 2.7.7.3). Catalysed by phosphopantetheine adenylyltransferase / dephospho-CoA kinase: Ppat-Dpck (105837422).
Step 5: Dephospho-CoA <=> CoA. ATP + Dephospho-CoA <=> ADP + CoA (R00130, EC 2.7.1.24). Catalysed by phosphopantetheine adenylyltransferase / dephospho-CoA kinase: Ppat-Dpck.

Reaction sequence 25:
Step 1: Palmitoyl-CoA <=> 3-Dehydrosphinganine. Palmitoyl-CoA + L-Serine <=> 3-Dehydrosphinganine + CoA + CO2 (R01281, EC 2.3.1.50). Catalysed by serine palmitoyltransferase: lace (105832967), Spt-I (105833613).
Step 2: 3-Dehydrosphinganine <=> Sphinganine. Sphinganine + NADP+ <=> 3-Dehydrosphinganine + NADPH + H+ (R02978, EC 1.1.1.102). Catalysed by 3-dehydrosphinganine reductase: Kdsr (105829135).
Step 3: Sphinganine <=> Dihydroceramide. Acyl-CoA + Sphinganine <=> CoA + Dihydroceramide (R06517, EC 2.3.1.291). Catalysed by sphingoid base N-palmitoyltransferase: schlank (105834422).
Step 4: Dihydroceramide <=> N-Acylsphingosine. Dihydroceramide + 2 Ferrocytochrome b5 + Oxygen + 2 H+ <=> N-Acylsphingosine + 2 Ferricytochrome b5 + 2 H2O (R06519, EC 1.14.19.17). Catalysed by sphingolipid 4-desaturase/C4-monooxygenase: ifc (105834843).
Step 5: N-Acylsphingosine <=> Sphingosine. N-Acylsphingosine + H2O <=> Fatty acid + Sphingosine (R01494, EC 3.5.1.23). Catalysed by alkaline ceramidase: bwa (105832857); neutral ceramidase: CDase (105833238).

Reaction sequence 26:
Step 1: (Glc)3 (GlcNAc)2 (Man)9 (Asn)1 <=> (Glc)2 (GlcNAc)2 (Man)9 (Asn)1. H2O + G00009 <=> beta-D-Glucose + G00171 (R05979, EC 3.2.1.106). Catalysed by mannosyl-oligosaccharide glucosidase: GCS1 (105838053).
Step 2: (Glc)2 (GlcNAc)2 (Man)9 (Asn)1 <=> (Glc)1 (GlcNAc)2 (Man)9 (Asn)1. H2O + G00171 <=> D-Glucose + G00010 (R05980, EC 3.2.1.207). Catalysed by mannosyl-oligosaccharide alpha-1,3-glucosidase: GCS2alpha (105840135).
Step 3: (Glc)1 (GlcNAc)2 (Man)9 (Asn)1 <=> (GlcNAc)2 (Man)9 (Asn)1. H2O + G00010 <=> D-Glucose + G00011 (R05981, EC 3.2.1.207). Catalysed by mannosyl-oligosaccharide alpha-1,3-glucosidase: GCS2alpha.
Step 4: (GlcNAc)2 (Man)9 (Asn)1 <=> (GlcNAc)2 (Man)8 (Asn)1. H2O + G00011 <=> D-Mannose + G10694 (R06722, EC 3.2.1.209). Catalysed by endoplasmic reticulum Man9GlcNAc2 1,2-alpha-mannosidase: alpha-Man-Ib (105832593).
Step 5: (GlcNAc)2 (Man)8 (Asn)1 <=> (GlcNAc)2 (Man)5 (Asn)1. G10694 + 3 H2O <=> G00012 + 3 D-Mannose (R12479, EC 3.2.1.113). Catalysed by mannosyl-oligosaccharide alpha-1,2-mannosidase: alpha-Man-Ia (105838260).

Reaction sequence 27:
Step 1: GMP <=> Guanosine. GMP + H2O <=> Guanosine + Orthophosphate (R01227, EC 3.1.3.5). Catalysed by 5'-nucleotidase: Nt5b; 5'-nucleotidase: 105838003.
Step 2: Guanosine <=> Guanine. Guanosine + Orthophosphate <=> Guanine + alpha-D-Ribose 1-phosphate (R02147, EC 2.4.2.1). Catalysed by purine-nucleoside phosphorylase: 105839742.
Step 3: Guanine <=> Xanthine. Guanine + H2O <=> Xanthine + Ammonia (R01676, EC 3.5.4.3). Catalysed by guanine deaminase: DhpD (105830284).
Step 4: Xanthine <=> Urate. Reaction R02103 (105828703, 105828704, 105830547, ry, 105835087, 105835225), as in step 7 of reaction sequence 10. Alternatively: Reaction R02107 (105828703, 105828704, 105830547, ry, 105835087, 105835225), as in step 7 of reaction sequence 10.

Reaction sequence 28:
Step 1: L-Methionine <=> S-Adenosyl-L-methionine. Orthophosphate + Diphosphate + S-Adenosyl-L-methionine <=> ATP + L-Methionine + H2O (R00177, EC 2.5.1.6). Catalysed by S-adenosylmethionine synthetase: Sam-S (105831902), 118648771.
Step 2: S-Adenosyl-L-methionine <=> S-Adenosyl-L-homocysteine. S-Adenosyl-L-methionine + DNA cytosine <=> S-Adenosyl-L-homocysteine + 5-Methylcytosine in DNA (R04858, EC 2.1.1.37). Catalysed by DNA (cytosine-5)-methyltransferase 1: Dnmt1a (105834051).
Step 3: S-Adenosyl-L-homocysteine <=> L-Homocysteine. S-Adenosyl-L-homocysteine + H2O <=> Adenosine + L-Homocysteine (R00192, EC 3.13.2.1). Catalysed by adenosylhomocysteinase: 105828605, Ahcy (105830176).
Step 4: L-Serine + L-Homocysteine <=> L-Cystathionine. L-Serine + L-Homocysteine <=> L-Cystathionine + H2O (R01290, EC 4.2.1.22). Catalysed by cystathionine beta-synthase: Cbs (105830356).

Reaction sequence 29:
Step 1: IMP <=> N6-(1,2-Dicarboxyethyl)-AMP. GTP + IMP + L-Aspartate <=> GDP + Orthophosphate + N6-(1,2-Dicarboxyethyl)-AMP (R01135, EC 6.3.4.4). Catalysed by adenylosuccinate synthase: Adss (105833220).
Step 2: N6-(1,2-Dicarboxyethyl)-AMP <=> AMP. N6-(1,2-Dicarboxyethyl)-AMP <=> Fumarate + AMP (R01083, EC 4.3.2.2). Catalysed by adenylosuccinate lyase: Adsl.
Step 3: AMP => ADP. ATP + AMP <=> 2 ADP (R00127, EC 2.7.4.3). Catalysed by adenylate kinase: Ak1 (105831405), 105832818, Ak2 (105834823); adenylate kinase: Ak6 (105839160); adenylate/nucleoside-diphosphate kinase: 105828151. Alternatively: Nucleoside triphosphate + AMP <=> NDP + ADP (R00333, EC 2.7.4.10). Catalysed by nucleoside-triphosphate--adenylate kinase: Ak3 (105836064).
Step 4: ADP <=> ATP. ATP + NDP <=> ADP + Nucleoside triphosphate (R00331, EC 2.7.4.6). Catalysed by nucleoside-diphosphate kinase: nmdyn-D7, 105831407, nmdyn-D6, awd, 118645056; adenylate/nucleoside-diphosphate kinase: 105828151.

Reaction sequence 30:
Step 1: 1-Phosphatidyl-D-myo-inositol <=> 1-Phosphatidyl-1D-myo-inositol 4-phosphate. ATP + 1-Phosphatidyl-D-myo-inositol <=> ADP + 1-Phosphatidyl-1D-myo-inositol 4-phosphate (R03361, EC 2.7.1.67). Catalysed by phosphatidylinositol 4-kinase A: Pi4KIIIalpha (105837191); phosphatidylinositol 4-kinase type 2: Pi4KIIalpha (105832516); phosphatidylinositol 4-kinase B: fwd (105830240).
Step 2: 1-Phosphatidyl-1D-myo-inositol 4-phosphate <=> 1-Phosphatidyl-D-myo-inositol 4,5-bisphosphate. ATP + 1-Phosphatidyl-1D-myo-inositol 4-phosphate <=> ADP + 1-Phosphatidyl-D-myo-inositol 4,5-bisphosphate (R03469, EC 2.7.1.68). Catalysed by 1-phosphatidylinositol-4-phosphate 5-kinase: PIP5K59B (105830792).
Step 3: 1-Phosphatidyl-D-myo-inositol 4,5-bisphosphate <=> D-myo-Inositol 1,4,5-trisphosphate. 1-Phosphatidyl-D-myo-inositol 4,5-bisphosphate + H2O <=> D-myo-Inositol 1,4,5-trisphosphate + 1,2-Diacyl-sn-glycerol (R03435, EC 3.1.4.11). Catalysed by phosphatidylinositol phospholipase C, gamma-1: sl (105833149); phosphatidylinositol phospholipase C, beta: Plc21C (105828203), 105830935, 105840064; phosphatidylinositol phospholipase C, epsilon: 105829082.
Step 4: D-myo-Inositol 1,4,5-trisphosphate <=> 1D-myo-Inositol 1,3,4,5-tetrakisphosphate. ATP + D-myo-Inositol 1,4,5-trisphosphate <=> ADP + 1D-myo-Inositol 1,3,4,5-tetrakisphosphate (R03433, EC 2.7.1.127). Catalysed by 1D-myo-inositol-triphosphate 3-kinase: IP3K1 (105838819).

Reaction sequence 31:
Step 1: [Protein]-L-serine <=> (Xyl)1 (Ser)1. UDP-D-xylose + [Protein]-L-serine <=> UDP + G00154 (R05925, EC 2.4.2.26). Catalysed by protein xylosyltransferase: oxt (105830437).
Step 2: (Xyl)1 (Ser)1 <=> (Gal)1 (Xyl)1 (Ser)1. UDP-D-galactose + G00154 <=> UDP + G00155 (R05926, EC 2.4.1.133). Catalysed by xylosylprotein 4-beta-galactosyltransferase: beta4GalT7 (105831588).
Step 3: (Gal)1 (Xyl)1 (Ser)1 <=> (Gal)2 (Xyl)1 (Ser)1. UDP-D-galactose + G00155 <=> UDP + G00156 (R05927, EC 2.4.1.134). Catalysed by galactosylxylosylprotein 3-beta-galactosyltransferase: beta3GalTII (105829197).
Step 4: (Gal)2 (Xyl)1 (Ser)1 <=> (Gal)2 (GlcA)1 (Xyl)1 (Ser)1. UDP-D-glucuronate + G00156 <=> UDP + G00157 (R05928, EC 2.4.1.135). Catalysed by galactosylgalactosylxylosylprotein 3-beta-glucuronosyltransferase 3: GlcAT-I (105837929).

Reaction sequence 32:
Step 1: Glycine + Lipoylprotein <=> [Protein]-S8-aminomethyldihydrolipoyllysine + CO2 (R03425, EC 1.4.4.2). Catalysed by glycine cleavage system P protein (glycine dehydrogenase): 105830264.
Step 2: [Protein]-S8-aminomethyldihydrolipoyllysine + Tetrahydrofolate <=> Dihydrolipoylprotein + 5,10-Methylenetetrahydrofolate + Ammonia (R04125, EC 2.1.2.10). Catalysed by glycine cleavage system T protein (aminomethyltransferase): 105831786.
Step 3: Dihydrolipoylprotein <=> Lipoylprotein. Dihydrolipoylprotein + NAD+ <=> Lipoylprotein + NADH + H+ (R03815, EC 1.8.1.4). Catalysed by dihydrolipoyl dehydrogenase: 105833011.
Step 4: From the substrate of step 2: Glycine + Tetrahydrofolate <=> Ammonia + 5,10-Methylenetetrahydrofolate. Glycine + Tetrahydrofolate + NAD+ <=> 5,10-Methylenetetrahydrofolate + Ammonia + CO2 + NADH + H+ (R01221, EC 1.4.1.27). Catalysed by glycine cleavage system P protein (glycine dehydrogenase): 105830264; dihydrolipoyl dehydrogenase: 105833011; glycine cleavage system T protein (aminomethyltransferase): 105831786; glycine cleavage system H protein: ppl (105839135).

Reaction sequence 33:
Step 1: D-Galactose <=> alpha-D-Galactose (R10619, EC 5.1.3.3). Catalysed by aldose 1-epimerase: 105830623, 105838491, 105838622.
Step 2: alpha-D-Galactose <=> alpha-D-Galactose 1-phosphate. ATP + alpha-D-Galactose <=> ADP + alpha-D-Galactose 1-phosphate (R01092, EC 2.7.1.6). Catalysed by galactokinase: 105831172.
Step 3: alpha-D-Galactose 1-phosphate + UDP-glucose <=> UDP-alpha-D-galactose + D-Glucose 1-phosphate. UDP-glucose + alpha-D-Galactose 1-phosphate <=> D-Glucose 1-phosphate + UDP-alpha-D-galactose (R00955, EC 2.7.7.12). Catalysed by UDPglucose--hexose-1-phosphate uridylyltransferase: Galt (105840821).
Step 4: UDP-alpha-D-galactose <=> UDP-glucose. UDP-glucose <=> UDP-alpha-D-galactose (R00291, EC 5.1.3.2). Catalysed by UDP-glucose 4-epimerase: 105831691, Gale (105834660).

Reaction sequence 34:
Step 1: Acetyl-CoA <=> Malonyl-CoA. ATP + Acetyl-CoA + HCO3- <=> ADP + Orthophosphate + Malonyl-CoA (R00742, EC 6.4.1.2). Catalysed by acetyl-CoA carboxylase / biotin carboxylase 1: ACC (105832247).
Step 2: Malonyl-CoA <=> Malonyl-[acyl-carrier protein]. Malonyl-CoA + Acyl-carrier protein <=> CoA + Malonyl-[acyl-carrier protein] (R01626, EC 2.3.1.39, 2.3.1.85). Catalysed by [acyl-carrier-protein] S-malonyltransferase: beg (105834852); fatty acid synthase, animal type: 105828806, 105829623, 105830655, FASN1, 105831721, 105833282, 105833370, 105833664, 105834141, 105834582, 105836966, 105839211, 105839757, 105840192, 105840645, 105840656, 114254177, 118644134, 118644460, 118645536, 118645544, 118645574, 118645623, 118645638.
Step 3: From the substrate of step 1: Acetyl-CoA <=> Acetyl-[acyl-carrier protein]. Acetyl-CoA + Acyl-carrier protein <=> CoA + Acetyl-[acyl-carrier protein] (R01624, EC 2.3.1.85). Catalysed by fatty acid synthase, animal type: 105828806, 105829623, 105830655, FASN1, 105831721, 105833282, 105833370, 105833664, 105834141, 105834582, 105836966, 105839211, 105839757, 105840192, 105840645, 105840656, 114254177, 118644134, 118644460, 118645536, 118645544, 118645574, 118645623, 118645638.
Step 4: Acetyl-[acyl-carrier protein] + Malonyl-[acyl-carrier protein] <=> Acetoacetyl-[acp]. Reaction R04355 (105828806, 105829623, 105830655, FASN1, 105831721, 105833282, 105833370, 105833664, 105834141, 105834582, 105836966, 105839211, 105839757, 105840192, 105840645, 105840656, 114254177, 118644134, 118644460, 118645536, 118645544, 118645574, 118645623, 118645638, 105832544, 118644105), as in step 1 of reaction sequence 1.

Reaction sequence 35:
Step 1: sn-Glycerol 3-phosphate <=> 1-Acyl-sn-glycerol 3-phosphate. sn-Glycerol 3-phosphate + Acyl-CoA <=> 1-Acyl-sn-glycerol 3-phosphate + CoA (R00851, EC 2.3.1.15). Catalysed by glycerol-3-phosphate O-acyltransferase 1/2: mino (105837233); glycerol-3-phosphate O-acyltransferase 3/4: Gpat4 (105836367), 118644212.
Step 2: 1-Acyl-sn-glycerol 3-phosphate <=> Phosphatidate. Phosphatidate + CoA <=> 1-Acyl-sn-glycerol 3-phosphate + Acyl-CoA (R02241, EC 2.3.1.51). Catalysed by lysophosphatidate acyltransferase: Agpat1 (105830417); lysocardiolipin and lysophospholipid acyltransferase: 105829920; lysophospholipid acyltransferase 1/2: oys (105833383); lysophosphatidic acid acyltransferase / lysophosphatidylinositol acyltransferase: 105831321.
Step 3: Phosphatidate <=> 1,2-Diacyl-sn-glycerol. Phosphatidate + H2O <=> 1,2-Diacyl-sn-glycerol + Orthophosphate (R02239, EC 3.1.3.4). Catalysed by phospholipid phosphatase: 105829990; phosphatidate phosphatase LPIN: Lpin (105839866).
Step 4: 1,2-Diacyl-sn-glycerol <=> Triacylglycerol. Triacylglycerol + CoA <=> 1,2-Diacyl-sn-glycerol + Acyl-CoA (R02251, EC 2.3.1.20). Catalysed by diacylglycerol O-acyltransferase 1: mdy (105833565).

Reaction sequence 36:
Step 1: D-Fructose 6-phosphate <=> D-Glucosamine 6-phosphate. L-Glutamine + D-Fructose 6-phosphate <=> L-Glutamate + D-Glucosamine 6-phosphate (R00768, EC 2.6.1.16). Catalysed by glutamine---fructose-6-phosphate transaminase (isomerizing): 105829309.
Step 2: D-Glucosamine 6-phosphate <=> N-Acetyl-D-glucosamine 6-phosphate. Acetyl-CoA + D-Glucosamine 6-phosphate <=> CoA + N-Acetyl-D-glucosamine 6-phosphate (R02058, EC 2.3.1.4). Catalysed by glucosamine-phosphate N-acetyltransferase: Gnpnat (105831452).
Step 3: N-Acetyl-D-glucosamine 6-phosphate <=> N-Acetyl-alpha-D-glucosamine 1-phosphate (R08193, EC 5.4.2.3). Catalysed by phosphoacetylglucosamine mutase: nst (105830596).
Step 4: N-Acetyl-alpha-D-glucosamine 1-phosphate <=> UDP-N-acetyl-alpha-D-glucosamine. UTP + N-Acetyl-alpha-D-glucosamine 1-phosphate <=> Diphosphate + UDP-N-acetyl-alpha-D-glucosamine (R00416, EC 2.7.7.23). Catalysed by UDP-N-acetylglucosamine/UDP-N-acetylgalactosamine diphosphorylase: mmy (105840616).

Reaction sequence 37:
Step 1: L-Ornithine <=> L-Glutamate 5-semialdehyde. L-Ornithine + 2-Oxoglutarate <=> L-Glutamate 5-semialdehyde + L-Glutamate (R00667, EC 2.6.1.13). Catalysed by ornithine--oxo-acid transaminase: 105832518, 105834797, 105834802, 114254857.
Step 2: L-Glutamate 5-semialdehyde <=> (S)-1-Pyrroline-5-carboxylate. L-Glutamate 5-semialdehyde <=> (S)-1-Pyrroline-5-carboxylate + H2O (R03314). Non-enzymatic.
Step 3: (S)-1-Pyrroline-5-carboxylate <=> L-Proline. L-Proline + NAD+ <=> (S)-1-Pyrroline-5-carboxylate + NADH + H+ (R01248, EC 1.5.1.2). Catalysed by pyrroline-5-carboxylate reductase: 105832449, P5cr (105835872). Alternatively: L-Proline + NADP+ <=> (S)-1-Pyrroline-5-carboxylate + NADPH + H+ (R01251, EC 1.5.1.2). Catalysed by pyrroline-5-carboxylate reductase: 105832449, P5cr.
Step 4: L-Proline <=> (S)-1-Pyrroline-5-carboxylate. L-Proline + Quinone <=> (S)-1-Pyrroline-5-carboxylate + Hydroquinone (R01253, EC 1.5.5.2). Catalysed by proline dehydrogenase: slgA (105836038).

Reaction sequence 38:
Step 1: C22970 <=> C22971. C22970 + H2O <=> C22971 + Hexadecanoic acid (R13398, EC 3.-.-.-). Catalysed by GPI inositol-deacylase: PGAP1 (105836816).
Step 2: C22971 <=> C22963. C22971 + H2O <=> C22963 + Ethanolamine phosphate (R13399, EC 3.1.-.-). Catalysed by ethanolamine phosphate phosphodiesterase: PGAP5 (105834476).
Step 3: C22963 <=> C22964. C22963 + H2O <=> C22964 + Unsaturated fatty acid (R13394, EC 3.1.1.-). Catalysed by post-GPI attachment to proteins factor 3: PGAP3 (105838956).
Step 4: C22964 <=> C22965. C22964 + Stearoyl-CoA <=> C22965 + CoA (R13396, EC 2.3.1.-). Catalysed by post-GPI attachment to proteins factor 2: 105829356, 105833206, 118648132.

Reaction sequence 39:
Step 1: 3-Phospho-D-glycerate <=> 3-Phosphonooxypyruvate. 3-Phospho-D-glycerate + NAD+ <=> 3-Phosphonooxypyruvate + NADH + H+ (R01513, EC 1.1.1.95). Catalysed by D-3-phosphoglycerate dehydrogenase / 2-oxoglutarate reductase: 105837841.
Step 2: 3-Phosphonooxypyruvate <=> O-Phospho-L-serine. O-Phospho-L-serine + 2-Oxoglutarate <=> 3-Phosphonooxypyruvate + L-Glutamate (R04173, EC 2.6.1.52). Catalysed by phosphoserine aminotransferase: 105834559.
Step 3: O-Phospho-L-serine <=> L-Serine. O-Phospho-L-serine + H2O <=> L-Serine + Orthophosphate (R00582, EC 3.1.3.3). Catalysed by phosphoserine phosphatase: aay (105830483).

Reaction sequence 40:
Step 1: L-Glutamate <=> 4-Aminobutanoate. L-Glutamate <=> 4-Aminobutanoate + CO2 (R00261, EC 4.1.1.15). Catalysed by glutamate decarboxylase: Gad1 (105838651).
Step 2: 4-Aminobutanoate <=> Succinate semialdehyde. 4-Aminobutanoate + 2-Oxoglutarate <=> Succinate semialdehyde + L-Glutamate (R01648, EC 2.6.1.19). Catalysed by 4-aminobutyrate aminotransferase / (S)-3-amino-2-methylpropionate transaminase: 105837954.
Step 3: Succinate semialdehyde <=> Succinate. Succinate semialdehyde + NAD+ + H2O <=> Succinate + NADH + H+ (R00713, EC 1.2.1.24). Catalysed by succinate-semialdehyde dehydrogenase: Ssadh (105839702).

Reaction sequence 41:
Step 1: Dimethylallyl diphosphate + Isopentenyl diphosphate <=> Geranyl diphosphate. Dimethylallyl diphosphate + Isopentenyl diphosphate <=> Diphosphate + Geranyl diphosphate (R01658, EC 2.5.1.1). Catalysed by farnesyl diphosphate synthase: 105827810, 105829556, 105829557, 105836102, 105837340, 105838924, 105839632, 118645055, 118645262, 118646160, 118646161, 118647184; geranylgeranyl diphosphate synthase, type III: 105833122, qm (105833129).
Step 2: Geranyl diphosphate + Isopentenyl diphosphate <=> trans,trans-Farnesyl diphosphate. Geranyl diphosphate + Isopentenyl diphosphate <=> Diphosphate + trans,trans-Farnesyl diphosphate (R02003, EC 2.5.1.10). Catalysed by farnesyl diphosphate synthase: 105827810, 105829556, 105829557, 105836102, 105837340, 105838924, 105839632, 118645055, 118645262, 118646160, 118646161, 118647184; geranylgeranyl diphosphate synthase, type III: 105833122, qm.
Step 3: trans,trans-Farnesyl diphosphate + Isopentenyl diphosphate <=> Geranylgeranyl diphosphate. trans,trans-Farnesyl diphosphate + Isopentenyl diphosphate <=> Diphosphate + Geranylgeranyl diphosphate (R02061, EC 2.5.1.29). Catalysed by geranylgeranyl diphosphate synthase, type III: 105833122, qm.

Reaction sequence 42:
Step 1: 1D-myo-Inositol 1,3,4-trisphosphate <=> 1D-myo-Inositol 1,3,4,6-tetrakisphosphate. ATP + 1D-myo-Inositol 1,3,4-trisphosphate <=> ADP + 1D-myo-Inositol 1,3,4,6-tetrakisphosphate (R03429, EC 2.7.1.159). Catalysed by inositol-1,3,4-trisphosphate 5/6-kinase / inositol-tetrakisphosphate 1-kinase: 105840617.
Step 2: 1D-myo-Inositol 1,3,4,6-tetrakisphosphate <=> 1D-myo-Inositol 1,3,4,5,6-pentakisphosphate. ATP + 1D-myo-Inositol 1,3,4,6-tetrakisphosphate <=> ADP + 1D-myo-Inositol 1,3,4,5,6-pentakisphosphate (R03478, EC 2.7.1.140). Catalysed by inositol-polyphosphate multikinase: 105829000.
Step 3: 1D-myo-Inositol 1,3,4,5,6-pentakisphosphate <=> Phytic acid. Phytic acid + ADP <=> 1D-myo-Inositol 1,3,4,5,6-pentakisphosphate + ATP (R05202, EC 2.7.1.158). Catalysed by inositol-pentakisphosphate 2-kinase: Ipk1 (105833078).

Reaction sequence 43:
Step 1: (Gal)2 (GlcA)1 (Xyl)1 (Ser)1 <=> (Gal)2 (GlcA)1 (GlcNAc)1 (Xyl)1 (Ser)1. UDP-N-acetyl-D-glucosamine + G00157 <=> UDP + G00162 (R05930, EC 2.4.1.223). Catalysed by alpha-1,4-N-acetylglucosaminyltransferase EXTL3: botv (105838726).
Step 2: (Gal)2 (GlcA)1 (GlcNAc)1 (Xyl)1 (Ser)1 <=> (Gal)2 (GlcA)2 (GlcNAc)1 (Xyl)1 (Ser)1. UDP-D-glucuronate + G00162 <=> UDP + G00163 (R05935, EC 2.4.1.225). Catalysed by glucuronyl/N-acetylglucosaminyl transferase EXT1: ttv (105835292); glucuronyl/N-acetylglucosaminyl transferase EXT2: sotv (105839250).
Step 3: (Gal)2 (GlcA)2 (GlcNAc)1 (Xyl)1 (Ser)1 <=> (Gal)2 (GlcA)2 (GlcNAc)2 (Xyl)1 (Ser)1. UDP-N-acetyl-D-glucosamine + G00163 <=> UDP + G00164 (R05936, EC 2.4.1.224). Catalysed by alpha-1,4-N-acetylglucosaminyltransferase EXTL3: botv.

Reaction sequence 44:
Step 1: L-Glutamate <=> L-Glutamyl 5-phosphate. ATP + L-Glutamate <=> ADP + L-Glutamyl 5-phosphate (R00239, EC 2.7.2.11). Catalysed by delta-1-pyrroline-5-carboxylate synthetase: P5CS (105831058).
Step 2: L-Glutamyl 5-phosphate <=> L-Glutamate 5-semialdehyde. L-Glutamate 5-semialdehyde + Orthophosphate + NADP+ <=> L-Glutamyl 5-phosphate + NADPH + H+ (R03313, EC 1.2.1.41). Catalysed by delta-1-pyrroline-5-carboxylate synthetase: P5CS.
Step 3: L-Glutamate 5-semialdehyde <=> (S)-1-Pyrroline-5-carboxylate. L-Glutamate 5-semialdehyde <=> (S)-1-Pyrroline-5-carboxylate + H2O (R03314). Non-enzymatic.
Step 4: (S)-1-Pyrroline-5-carboxylate <=> L-Proline. Reaction R01251 (105832449, P5cr), as in step 3 of reaction sequence 37.

Reaction sequence 45:
Step 1: Triacylglycerol <=> 1,2-Diacyl-sn-glycerol. Triacylglycerol + H2O <=> 1,2-Diacyl-sn-glycerol + Fatty acid (R02250, EC 3.1.1.3). Catalysed by pancreatic triacylglycerol lipase: 105834123, 105835638, 105835704, 105836715, 105838205, 105841025; patatin-like phospholipase domain-containing protein 2: bmm (105831282).
Step 2: 1,2-Diacyl-sn-glycerol <=> 1-Acylglycerol. 1,2-Diacyl-sn-glycerol + H2O <=> 1-Acylglycerol + Fatty acid (R02687, EC 3.1.1.3). Catalysed by pancreatic triacylglycerol lipase: 105834123, 105835638, 105835704, 105836715, 105838205, 105841025; patatin-like phospholipase domain-containing protein 2: bmm.
Step 3: 1-Acylglycerol <=> Glycerol. 1-Acylglycerol + H2O <=> Glycerol + Fatty acid (R01351, EC 3.1.1.23). Catalysed by abhydrolase domain-containing protein 16A: 105832145.

Reaction sequence 46:
Step 1: alpha-D-Glucose <=> alpha-D-Glucose 6-phosphate. Reaction R01786 (Hex-A, 105837144), as in step 1 of reaction sequence 6.
Step 2: alpha-D-Glucose 6-phosphate <=> D-Glucose 1-phosphate. D-Glucose 1-phosphate <=> alpha-D-Glucose 6-phosphate (R00959, EC 5.4.2.2). Catalysed by phosphoglucomutase: Pgm1 (105836606); phosphoglucomutase / phosphopentomutase: Pgm2a (105833091).
Step 3: D-Glucose 1-phosphate <=> UDP-glucose. UTP + D-Glucose 1-phosphate <=> Diphosphate + UDP-glucose (R00289, EC 2.7.7.9). Catalysed by UTP--glucose-1-phosphate uridylyltransferase: UGP (105832737).

Reaction sequence 47:
Step 1: Choline <=> Choline phosphate. ATP + Choline <=> ADP + Choline phosphate (R01021, EC 2.7.1.32). Catalysed by choline/ethanolamine kinase: 105837194.
Step 2: Choline phosphate <=> CDP-choline. CTP + Choline phosphate <=> Diphosphate + CDP-choline (R01890, EC 2.7.7.15). Catalysed by choline-phosphate cytidylyltransferase: 105835339.
Step 3: CDP-choline <=> Phosphatidylcholine. CDP-choline + 1,2-Diacyl-sn-glycerol <=> CMP + Phosphatidylcholine (R01321, EC 2.7.8.2). Catalysed by choline/ethanolamine phosphotransferase: bbc (105835416).

Reaction sequence 48:
Step 1: Ethanolamine <=> Ethanolamine phosphate. ATP + Ethanolamine <=> ADP + Ethanolamine phosphate (R01468, EC 2.7.1.82). Catalysed by ethanolamine kinase: eas (105838319), 118644034; choline/ethanolamine kinase: 105837194.
Step 2: Ethanolamine phosphate <=> CDP-ethanolamine. CTP + Ethanolamine phosphate <=> Diphosphate + CDP-ethanolamine (R02038, EC 2.7.7.14). Catalysed by ethanolamine-phosphate cytidylyltransferase: Pect (105829253).
Step 3: CDP-ethanolamine <=> Phosphatidylethanolamine. CDP-ethanolamine + 1,2-Diacyl-sn-glycerol <=> CMP + Phosphatidylethanolamine (R02057, EC 2.7.8.1). Catalysed by ethanolaminephosphotransferase: 105840383; choline/ethanolamine phosphotransferase: bbc.

Reaction sequence 49 (genes listed for only part of it):
Step 1: D-Glucose 1-phosphate <=> UDP-glucose. Reaction R00289 (UGP), as in step 3 of reaction sequence 46.
Step 2: UDP-glucose <=> Amylose. UDP-glucose + Amylose <=> UDP + Amylose (R00292, EC 2.4.1.11). Catalysed by glycogen synthase: GlyS (105832697); glycogenin: Gyg (105838449).
Step 3: From the substrate of step 1: D-Glucose 1-phosphate <=> ADP-glucose. Reaction R00948. No gene is listed for this step.
Step 4: ADP-glucose <=> Amylose. Reaction R02421. No gene is listed for this step.
Step 5: Amylose <=> Starch (R02110, EC 2.4.1.18). Catalysed by 1,4-alpha-glucan branching enzyme: AGBE (105834424).

Reaction sequence 50:
Step 1: Octanoyl-[acp] <=> [Glycine cleavage system H]-N6-octanoyl-L-lysine. Octanoyl-[acp] + Glycine cleavage system H <=> [Glycine cleavage system H]-N6-octanoyl-L-lysine + Acyl-carrier protein (R12428, EC 2.3.1.181). Catalysed by lipoyl(octanoyl) transferase 2: Lipt2 (105834774).
Step 2: [Glycine cleavage system H]-N6-octanoyl-L-lysine <=> Dihydrolipoylprotein. [Glycine cleavage system H]-N6-octanoyl-L-lysine + [Fe-S] cluster scaffold protein carrying a [4Fe-4S]2+ cluster + 2 S-Adenosyl-L-methionine + 2 Reduced [2Fe-2S] ferredoxin + 8 H+ <=> Dihydrolipoylprotein + [Fe-S] cluster scaffold protein + 2 Hydrogen sulfide + 4 Fe2+ + 2 L-Methionine + 2 5'-Deoxyadenosine + 2 Oxidized [2Fe-2S] ferredoxin (R12424, EC 2.8.1.8). Catalysed by lipoyl synthase: Las (105834672).
Step 3: Dihydrolipoylprotein <=> Enzyme N6-(dihydrolipoyl)lysine. Dihydrolipoylprotein + Lipoyl-carrier protein E2 <=> Glycine cleavage system H + Enzyme N6-(dihydrolipoyl)lysine (R12432, EC 2.3.1.204). Catalysed by lipoyltransferase 1: Lipt1 (105832486).

Reaction sequence 51:
Step 1: 2,22,25-Trideoxyecdysone <=> 2,22-Dideoxyecdysone (R08133, EC 1.14.-.-). Catalysed by ecdysteroid 25-hydroxylase: phtm (105827862).
Step 2: 2,22-Dideoxyecdysone <=> 2-Deoxyecdysone. 2,22-Dideoxyecdysone + Oxygen + 2 Reduced adrenal ferredoxin + 2 H+ <=> 2-Deoxyecdysone + 2 Oxidized adrenal ferredoxin + H2O (R08134, EC 1.14.15.44). Catalysed by 3-dehydro-2,22-dideoxyecdysone 22-hydroxylase: dib (105833629).
Step 3: 2-Deoxyecdysone <=> Ecdysone (R08135, EC 1.14.-.-). Catalysed by ecdysteroid 2-hydroxylase: sad (105831233).
Step 4: Ecdysone <=> 20-Hydroxyecdysone. Ecdysone + Reduced acceptor + Oxygen <=> 20-Hydroxyecdysone + Acceptor + H2O (R02374, EC 1.14.99.22). Catalysed by ecdysone 20-monooxygenase: shd (105834373).

Reaction sequence 52:
Step 1: D-Mannose <=> D-Mannose 6-phosphate. ATP + D-Mannose <=> ADP + D-Mannose 6-phosphate (R01326, EC 2.7.1.1). Catalysed by hexokinase: Hex-A, 105837144.
Step 2: D-Mannose 6-phosphate <=> D-Mannose 1-phosphate (R01818, EC 5.4.2.8). Catalysed by phosphomannomutase: Pmm2 (105835777).
Step 3: D-Mannose 1-phosphate <=> GDP-mannose. GTP + D-Mannose 1-phosphate <=> Diphosphate + GDP-mannose (R00885, EC 2.7.7.13). Catalysed by mannose-1-phosphate guanylyltransferase: Gmppb (105828447), Gmppa (105829374).

Reaction sequence 53:
Step 1: L-Arginine <=> L-Ornithine. L-Arginine + H2O <=> L-Ornithine + Urea (R00551, EC 3.5.3.1). Catalysed by arginase: arg (105839025).
Step 2: L-Ornithine <=> Putrescine. L-Ornithine <=> Putrescine + CO2 (R00670, EC 4.1.1.17). Catalysed by ornithine decarboxylase: 105830052, 105830054, 105833250, 105836938.

The pathway described above: Metabolic pathways - Monomorium pharaonis (pharaoh ant)
KEGG pathway mpha01100
